One subsystem of filtered-Reactions.tbl (DriesClose/Validation-PaRMMoSaHN), a genome-scale metabolic model of an organism or community that the file does not name: 3 reactions and 3 genes.

1. Chorismate pyruvatemutase, EC 5.4.99.5
   Chorismate => Prephenate  (cytosol)
   Genes: OCPOBL_04885

2. L-arogenate:2-oxoglutarate aminotransferase, EC 2.6.1.78
   Oxaloacetate + Pretyrosine <=> L-Aspartate + Prephenate  (cytosol)
   Genes: OCPOBL_02380 or OCPOBL_04985

3. L-arogenate:2-oxoglutarate aminotransferase, EC 2.6.1.79
   2-Oxoglutarate + Pretyrosine <=> L-Glutamate + Prephenate  (cytosol)
   Genes: OCPOBL_02380 or OCPOBL_04985

Subsystem: L-phenylalanine biosynthesis II